380_genome (pavan-kumar-s/community_modelling): myo-inositol biosynthesis
Organism: an organism or community that the file does not name
4 reactions and 2 genes.

1. 1D-myo-inositol-3-phosphate lyase (isomerizing) (rxn05072_c0), EC 5.5.1.4
   D-glucose-6-phosphate ⇌ Inositol 3-phosphate  (cytosol)
   Genes: NODE_23_285_1352 or NODE_8_2530_3597

2. 1D-myo-inositol-3-phosphate lyase (isomerizing) (rxn15668_c0), EC 5.5.1.4
   6-O-phosphonato-alpha-D-glucopyranose ⇌ Inositol 3-phosphate  (cytosol)
   Genes: NODE_23_285_1352 or NODE_8_2530_3597

3. 1D-myo-inositol-3-phosphate lyase (isomerizing) (rxn15669_c0), EC 5.5.1.4
   beta-D-Glucose 6-phosphate ⇌ Inositol 3-phosphate  (cytosol)
   Genes: NODE_23_285_1352 or NODE_8_2530_3597

4. myo-Inositol Synthesis (rxn33927_c0), EC 5.5.1.4
   H2O + D-glucose-6-phosphate → Phosphate + L-Inositol  (cytosol)
   Genes: NODE_23_285_1352 or NODE_8_2530_3597